A KEGG organism pathway
Organism: Burkholderia pseudomallei MSHR520 (Prokaryotes > Bacteria > Betaproteobacteria > Burkholderia) (part 4 of 11)
Projected from a reference pathway through KEGG orthologs, so not all of it need apply to this organism.

Reaction sequence 41
Step 2: N6-(1,2-Dicarboxyethyl)-AMP <=> AMP. N6-(1,2-Dicarboxyethyl)-AMP <=> Fumarate + AMP (R01083, EC 4.3.2.2). Catalysed by adenylosuccinate lyase: purB.
Step 3: AMP <=> ADP. ATP + AMP <=> 2 ADP (R00127, EC 2.7.4.3). Catalysed by adenylate kinase: adk (BBX_3098).
Step 4: ADP <=> ATP. ATP + NDP <=> ADP + Nucleoside triphosphate (R00331, EC 2.7.4.6). Catalysed by nucleoside-diphosphate kinase: BBX_1991.

Reaction sequence 42
Step 1: D-Ribulose 5-phosphate <=> D-Arabinose 5-phosphate. D-Arabinose 5-phosphate <=> D-Ribulose 5-phosphate (R01530, EC 5.3.1.13). Catalysed by arabinose-5-phosphate isomerase: BBX_1074, BBX_3387.
Step 2: D-Arabinose 5-phosphate <=> 3-Deoxy-D-manno-octulosonate 8-phosphate. 3-Deoxy-D-manno-octulosonate 8-phosphate + Orthophosphate <=> Phosphoenolpyruvate + D-Arabinose 5-phosphate + H2O (R03254, EC 2.5.1.55). Catalysed by 2-dehydro-3-deoxyphosphooctonate aldolase (KDO 8-P synthase): kdsA (BBX_1072), kdsA (BBX_1619).
Step 3: 3-Deoxy-D-manno-octulosonate 8-phosphate <=> 3-Deoxy-D-manno-octulosonate. 3-Deoxy-D-manno-octulosonate 8-phosphate + H2O <=> 3-Deoxy-D-manno-octulosonate + Orthophosphate (R03350, EC 3.1.3.45). Catalysed by 3-deoxy-D-manno-octulosonate 8-phosphate phosphatase (KDO 8-P phosphatase): BBX_1073, BBX_3388.
Step 4: 3-Deoxy-D-manno-octulosonate <=> CMP-3-deoxy-D-manno-octulosonate. CTP + 3-Deoxy-D-manno-octulosonate <=> Diphosphate + CMP-3-deoxy-D-manno-octulosonate (R03351, EC 2.7.7.38). Catalysed by 3-deoxy-manno-octulosonate cytidylyltransferase (CMP-KDO synthetase): kdsB (BBX_3097).

Reaction sequence 43
Step 1: beta-D-Glucose 6-phosphate <=> D-Glucono-1,5-lactone 6-phosphate. Reaction R02736 (zwf), as in step 1 of reaction sequence 6.
Step 2: D-Glucono-1,5-lactone 6-phosphate <=> 6-Phospho-D-gluconate. Reaction R02035 (BBX_1234, BBX_2870), as in step 2 of reaction sequence 6.
Step 3: 6-Phospho-D-gluconate <=> 2-Dehydro-3-deoxy-6-phospho-D-gluconate. 6-Phospho-D-gluconate <=> 2-Dehydro-3-deoxy-6-phospho-D-gluconate + H2O (R02036, EC 4.2.1.12). Catalysed by phosphogluconate dehydratase: edd (BBX_905).
Step 4: 2-Dehydro-3-deoxy-6-phospho-D-gluconate <=> D-Glyceraldehyde 3-phosphate + Pyruvate (R05605, EC 4.1.2.14). Catalysed by 2-dehydro-3-deoxyphosphogluconate aldolase / (4S)-4-hydroxy-2-oxoglutarate aldolase: eda (BBX_906).

Reaction sequence 44
Step 1: Sulfate <=> Adenylyl sulfate. ATP + Sulfate <=> Diphosphate + Adenylyl sulfate (R00529, EC 2.7.7.4). Catalysed by sulfate adenylyltransferase subunit 1: cysN (BBX_3024); sulfate adenylyltransferase subunit 2: cysD (BBX_1728), cysD (BBX_3025).
Step 2: Adenylyl sulfate <=> 3'-Phosphoadenylyl sulfate. ATP + Adenylyl sulfate <=> ADP + 3'-Phosphoadenylyl sulfate (R00509, EC 2.7.1.25). Catalysed by adenylylsulfate kinase: cysC (BBX_1542), cysC (BBX_1712), cysC (BBX_2148), cysC (BBX_4498).
Step 3: 3'-Phosphoadenylyl sulfate <=> Sulfite. Thioredoxin + 3'-Phosphoadenylyl sulfate <=> Thioredoxin disulfide + Sulfite + Adenosine 3',5'-bisphosphate (R02021, EC 1.8.4.8). Catalysed by phosphoadenosine phosphosulfate reductase: BBX_3026.
Step 4: Sulfite <=> Hydrogen sulfide. Hydrogen sulfide + 3 NADP+ + 3 H2O <=> Sulfite + 3 NADPH + 3 H+ (R00858, EC 1.8.1.2). Catalysed by sulfite reductase (NADPH) flavoprotein alpha-component: BBX_3695, BBX_3933; sulfite reductase (NADPH) hemoprotein beta-component: BBX_2641, BBX_3028.

Reaction sequence 45
Step 1: Glycine + Lipoylprotein <=> [Protein]-S8-aminomethyldihydrolipoyllysine + CO2 (R03425, EC 1.4.4.2). Catalysed by glycine cleavage system P protein (glycine dehydrogenase): gcvP (BBX_407).
Step 2: [Protein]-S8-aminomethyldihydrolipoyllysine + Tetrahydrofolate <=> Dihydrolipoylprotein + 5,10-Methylenetetrahydrofolate + Ammonia (R04125, EC 2.1.2.10). Catalysed by glycine cleavage system T protein (aminomethyltransferase): gcvT (BBX_409).
Step 3: Dihydrolipoylprotein <=> Lipoylprotein. Dihydrolipoylprotein + NAD+ <=> Lipoylprotein + NADH + H+ (R03815, EC 1.8.1.4). Catalysed by dihydrolipoyl dehydrogenase: lpdA.
Step 4: From the substrate of step 2: Glycine + Tetrahydrofolate <=> Ammonia + 5,10-Methylenetetrahydrofolate. Glycine + Tetrahydrofolate + NAD+ <=> 5,10-Methylenetetrahydrofolate + Ammonia + CO2 + NADH + H+ (R01221, EC 1.4.1.27). Catalysed by glycine cleavage system P protein (glycine dehydrogenase): gcvP; dihydrolipoyl dehydrogenase: lpdA; glycine cleavage system T protein (aminomethyltransferase): gcvT; glycine cleavage system H protein: gcvH (BBX_408).

Reaction sequence 46
Step 1: Catechol <=> cis,cis-Muconate. Catechol + Oxygen <=> cis,cis-Muconate (R00817, EC 1.13.11.1). Catalysed by catechol 1,2-dioxygenase: catA (BBX_4462).
Step 2: cis,cis-Muconate <=> (S)-5-Oxo-2,5-dihydrofuran-2-acetate (R06989, EC 5.5.1.1). Catalysed by muconate cycloisomerase: catB (BBX_4461).
Step 3: (S)-5-Oxo-2,5-dihydrofuran-2-acetate <=> 2-Oxo-2,3-dihydrofuran-5-acetate (R06990, EC 5.3.3.4). Catalysed by muconolactone D-isomerase: catC (BBX_4463).
Step 4: 2-Oxo-2,3-dihydrofuran-5-acetate <=> 3-Oxoadipate. 2-Oxo-2,3-dihydrofuran-5-acetate + H2O <=> 3-Oxoadipate (R02991, EC 3.1.1.24). Catalysed by 3-oxoadipate enol-lactonase: pcaD (BBX_5047).

Reaction sequence 47
Step 1: 3-Methyl-2-oxobutanoic acid + Acetyl-CoA <=> alpha-Isopropylmalate. alpha-Isopropylmalate + CoA <=> Acetyl-CoA + 3-Methyl-2-oxobutanoic acid + H2O (R01213, EC 2.3.3.13). Catalysed by 2-isopropylmalate synthase: leuA (BBX_2768), leuA (BBX_3419).
Step 2: alpha-Isopropylmalate => (2R,3S)-3-Isopropylmalate. alpha-Isopropylmalate <=> 2-Isopropylmaleate + H2O (R03968, EC 4.2.1.33). Catalysed by 3-isopropylmalate/(R)-2-methylmalate dehydratase large subunit: leuC (BBX_4227); 3-isopropylmalate/(R)-2-methylmalate dehydratase small subunit: leuD (BBX_4225). Then: (2R,3S)-3-Isopropylmalate <=> 2-Isopropylmaleate + H2O (R04001, EC 4.2.1.33). Catalysed by 3-isopropylmalate/(R)-2-methylmalate dehydratase large subunit: leuC; 3-isopropylmalate/(R)-2-methylmalate dehydratase small subunit: leuD.
Step 3: (2R,3S)-3-Isopropylmalate <=> 4-Methyl-2-oxopentanoate. (2R,3S)-3-Isopropylmalate + NAD+ <=> (2S)-2-Isopropyl-3-oxosuccinate + NADH + H+ (R04426, EC 1.1.1.85). Catalysed by 3-isopropylmalate dehydrogenase: leuB (BBX_4224). Then: 4-Methyl-2-oxopentanoate + CO2 <=> (2S)-2-Isopropyl-3-oxosuccinate (R01652). Non-enzymatic.

Reaction sequence 48 (genes listed for only part of it)
Step 1: Acetyl-CoA <=> Malonyl-CoA. ATP + Acetyl-CoA + HCO3- <=> ADP + Orthophosphate + Malonyl-CoA (R00742, EC 6.4.1.2). Catalysed by acetyl-CoA carboxylase, biotin carboxylase subunit: accC (BBX_5257), accC (BBX_853); acetyl-CoA carboxylase carboxyl transferase subunit alpha: accA (BBX_1703); acetyl-CoA carboxylase carboxyl transferase subunit beta: accD (BBX_4215); acetyl-CoA carboxylase biotin carboxyl carrier protein: BBX_5258, accB (BBX_854).
Step 2: Malonyl-CoA <=> Malonyl-[acyl-carrier protein]. Malonyl-CoA + Acyl-carrier protein <=> CoA + Malonyl-[acyl-carrier protein] (R01626, EC 2.3.1.39). Catalysed by [acyl-carrier-protein] S-malonyltransferase: fabD (BBX_1401), mdcH (BBX_2622).
Step 3: From the substrate of step 1: Acetyl-CoA <=> Acetyl-[acyl-carrier protein]. Reaction R01624. No gene is listed for this step.
Step 4: Acetyl-[acyl-carrier protein] + Malonyl-[acyl-carrier protein] <=> Acetoacetyl-[acp]. Reaction R04355 (fabF), as in step 1 of reaction sequence 1.
- Alternative to steps 3-4: Acetyl-CoA + Malonyl-[acyl-carrier protein] <=> Acetoacetyl-[acp]. Acetyl-CoA + Malonyl-[acyl-carrier protein] <=> Acetoacetyl-[acp] + CoA + CO2 (R10707, EC 2.3.1.180). Catalysed by 3-oxoacyl-[acyl-carrier-protein] synthase III: fabH (BBX_1400), fabH (BBX_441), fabH (BBX_443), pqsD (BBX_5547).

Reaction sequence 49
Step 1: L-Tryptophan <=> 7-Chloro-L-tryptophan. L-Tryptophan + FADH2 + Cl- + Oxygen + H+ <=> 7-Chloro-L-tryptophan + FAD + 2 H2O (R09570, EC 1.14.19.9). Catalysed by tryptophan 7-halogenase: prnA (BBX_4589).
Step 2: 7-Chloro-L-tryptophan <=> Monodechloroaminopyrrolnitrin. 7-Chloro-L-tryptophan + Oxygen <=> Monodechloroaminopyrrolnitrin + CO2 + 2 H2O (R11105). Catalysed by monodechloroaminopyrrolnitrin synthase: prnA (BBX_4590).
Step 3: Monodechloroaminopyrrolnitrin <=> Aminopyrrolnitrin. Monodechloroaminopyrrolnitrin + FADH2 + Cl- + Oxygen + H+ <=> Aminopyrrolnitrin + FAD + 2 H2O (R11106, EC 1.14.19.-). Catalysed by tetracycline 7-halogenase / FADH2 O2-dependent halogenase: BBX_4591, BBX_6149.
Step 4: Aminopyrrolnitrin <=> Pyrrolnitrin. Aminopyrrolnitrin + 2 NADPH + 2 Oxygen + 2 H+ <=> Pyrrolnitrin + 2 NADP+ + 2 H2O (R11107, EC 1.14.13.-). Catalysed by aminopyrrolnitrin oxygenase: BBX_4592.

Reaction sequence 50
Step 1: D-Glucose 1-phosphate <=> dTDP-glucose. dTTP + D-Glucose 1-phosphate <=> Diphosphate + dTDP-glucose (R02328, EC 2.7.7.24). Catalysed by glucose-1-phosphate thymidylyltransferase: rfbA (BBX_1160).
Step 2: dTDP-glucose <=> dTDP-4-oxo-6-deoxy-D-glucose. dTDP-glucose <=> dTDP-4-oxo-6-deoxy-D-glucose + H2O (R06513, EC 4.2.1.46). Catalysed by dTDP-glucose 4,6-dehydratase: rfbB (BBX_1159).
Step 3: dTDP-4-oxo-6-deoxy-D-glucose <=> dTDP-4-dehydro-beta-L-rhamnose (R06514, EC 5.1.3.13). Catalysed by dTDP-4-dehydrorhamnose 3,5-epimerase: rfbC (BBX_1161).
Step 4: dTDP-4-dehydro-beta-L-rhamnose <=> dTDP-L-rhamnose. dTDP-L-rhamnose + NADP+ <=> dTDP-4-dehydro-beta-L-rhamnose + NADPH + H+ (R02777, EC 1.1.1.133). Catalysed by dTDP-4-dehydrorhamnose reductase: rfbD (BBX_1162).

Reaction sequence 51
Step 1: Octanoyl-[acp] <=> [Lipoyl-carrier protein E2]-N6-octanoyl-L-lysine. Octanoyl-[acp] + Lipoyl-carrier protein E2 <=> [Lipoyl-carrier protein E2]-N6-octanoyl-L-lysine + Acyl-carrier protein (R12427, EC 2.3.1.181). Catalysed by lipoyl(octanoyl) transferase: lipB (BBX_3517).
Step 2: [Lipoyl-carrier protein E2]-N6-octanoyl-L-lysine <=> Enzyme N6-(dihydrolipoyl)lysine. [Lipoyl-carrier protein E2]-N6-octanoyl-L-lysine + [Fe-S] cluster scaffold protein carrying a [4Fe-4S]2+ cluster + 2 S-Adenosyl-L-methionine + 2 Reduced [2Fe-2S] ferredoxin + 8 H+ <=> Enzyme N6-(dihydrolipoyl)lysine + [Fe-S] cluster scaffold protein + 2 Hydrogen sulfide + 4 Fe2+ + 2 L-Methionine + 2 5'-Deoxyadenosine + 2 Oxidized [2Fe-2S] ferredoxin (R12423, EC 2.8.1.8). Catalysed by lipoyl synthase: lipA (BBX_3516).
Step 3: From the substrate of step 1: Octanoyl-[acp] <=> [Glycine cleavage system H]-N6-octanoyl-L-lysine. Octanoyl-[acp] + Glycine cleavage system H <=> [Glycine cleavage system H]-N6-octanoyl-L-lysine + Acyl-carrier protein (R12428, EC 2.3.1.181). Catalysed by lipoyl(octanoyl) transferase: lipB.
Step 4: [Glycine cleavage system H]-N6-octanoyl-L-lysine <=> Dihydrolipoylprotein. [Glycine cleavage system H]-N6-octanoyl-L-lysine + [Fe-S] cluster scaffold protein carrying a [4Fe-4S]2+ cluster + 2 S-Adenosyl-L-methionine + 2 Reduced [2Fe-2S] ferredoxin + 8 H+ <=> Dihydrolipoylprotein + [Fe-S] cluster scaffold protein + 2 Hydrogen sulfide + 4 Fe2+ + 2 L-Methionine + 2 5'-Deoxyadenosine + 2 Oxidized [2Fe-2S] ferredoxin (R12424, EC 2.8.1.8). Catalysed by lipoyl synthase: lipA.

Reaction sequence 52
Step 1: Hydroxyproline <=> cis-4-Hydroxy-D-proline (R03296, EC 5.1.1.8). Catalysed by 4-hydroxyproline epimerase: BBX_5402.
Step 2: cis-4-Hydroxy-D-proline <=> 1-Pyrroline-4-hydroxy-2-carboxylate. cis-4-Hydroxy-D-proline + Acceptor <=> 1-Pyrroline-4-hydroxy-2-carboxylate + Reduced acceptor (R11428, EC 1.5.99.-). Catalysed by D-hydroxyproline dehydrogenase subunit beta: BBX_5403; D-hydroxyproline dehydrogenase subunit alpha: BBX_5405; D-hydroxyproline dehydrogenase subunit gamma: BBX_5404.
Step 3: 1-Pyrroline-4-hydroxy-2-carboxylate <=> 2,5-Dioxopentanoate. 1-Pyrroline-4-hydroxy-2-carboxylate + H2O <=> 2,5-Dioxopentanoate + Ammonia (R02280, EC 3.5.4.22). Catalysed by 1-pyrroline-4-hydroxy-2-carboxylate deaminase: BBX_5401.
Step 4: 2,5-Dioxopentanoate <=> 2-Oxoglutarate. 2,5-Dioxopentanoate + NADP+ + H2O <=> 2-Oxoglutarate + NADPH + H+ (R00264, EC 1.2.1.26, 1.2.1.3). Catalysed by aldehyde dehydrogenase (NAD+): BBX_2034, BBX_2960; 2,5-dioxopentanoate dehydrogenase: BBX_5035, BBX_5399.

Reaction sequence 53
Step 1: 5-(2-Hydroxyethyl)-4-methylthiazole <=> 4-Methyl-5-(2-phosphooxyethyl)thiazole. ATP + 5-(2-Hydroxyethyl)-4-methylthiazole <=> ADP + 4-Methyl-5-(2-phosphooxyethyl)thiazole (R04448, EC 2.7.1.50). Catalysed by hydroxyethylthiazole kinase: BBX_3587.
Step 2: New starting compound: 4-Amino-5-hydroxymethyl-2-methylpyrimidine <=> 4-Amino-2-methyl-5-(phosphooxymethyl)pyrimidine. ATP + 4-Amino-5-hydroxymethyl-2-methylpyrimidine <=> ADP + 4-Amino-2-methyl-5-(phosphooxymethyl)pyrimidine (R03471, EC 2.7.1.49). Catalysed by hydroxymethylpyrimidine/phosphomethylpyrimidine kinase: BBX_1149, thiD (BBX_1768), thiD (BBX_6233).
Step 3: 4-Amino-2-methyl-5-(phosphooxymethyl)pyrimidine <=> 4-Amino-5-hydroxymethyl-2-methylpyrimidine diphosphate. ATP + 4-Amino-2-methyl-5-(phosphooxymethyl)pyrimidine <=> ADP + 4-Amino-5-hydroxymethyl-2-methylpyrimidine diphosphate (R04509, EC 2.7.4.7). Catalysed by hydroxymethylpyrimidine/phosphomethylpyrimidine kinase: BBX_1149, thiD.
Step 4: 4-Amino-5-hydroxymethyl-2-methylpyrimidine diphosphate + 4-Methyl-5-(2-phosphooxyethyl)thiazole <=> Thiamin monophosphate. 4-Amino-5-hydroxymethyl-2-methylpyrimidine diphosphate + 4-Methyl-5-(2-phosphooxyethyl)thiazole <=> Diphosphate + Thiamin monophosphate (R03223, EC 2.5.1.3). Catalysed by thiamine-phosphate pyrophosphorylase: thiE (BBX_640).

Reaction sequence 54
Step 1: Sedoheptulose 7-phosphate <=> D-glycero-alpha-D-manno-Heptose 7-phosphate (R09769, EC 5.3.1.28). Catalysed by D-sedoheptulose 7-phosphate isomerase: gmhA.
Step 2: D-glycero-alpha-D-manno-Heptose 7-phosphate <=> D-glycero-alpha-D-manno-Heptose 1,7-bisphosphate. D-glycero-alpha-D-manno-Heptose 7-phosphate + ATP <=> D-glycero-alpha-D-manno-Heptose 1,7-bisphosphate + ADP (R09770, EC 2.7.1.168). Catalysed by D-glycero-alpha-D-manno-heptose-7-phosphate kinase: BBX_1047.
Step 3: D-glycero-alpha-D-manno-Heptose 1,7-bisphosphate <=> D-glycero-alpha-D-manno-Heptose 1-phosphate. D-glycero-alpha-D-manno-Heptose 1,7-bisphosphate + H2O <=> D-glycero-alpha-D-manno-Heptose 1-phosphate + Orthophosphate (R09771, EC 3.1.3.83). Catalysed by D-glycero-D-manno-heptose 1,7-bisphosphate phosphatase: gmhB, BBX_3285, BBX_4897.
Step 4: D-glycero-alpha-D-manno-Heptose 1-phosphate <=> GDP-D-glycero-alpha-D-manno-heptose. D-glycero-alpha-D-manno-Heptose 1-phosphate + GTP <=> GDP-D-glycero-alpha-D-manno-heptose + Diphosphate (R09772, EC 2.7.7.71). Catalysed by D-glycero-alpha-D-manno-heptose 1-phosphate guanylyltransferase: BBX_1049.

Reaction sequence 55
Step 1: 1,6-Anhydro-N-acetyl-beta-muramate <=> N-Acetylmuramic acid 6-phosphate. ATP + 1,6-Anhydro-N-acetyl-beta-muramate + H2O <=> ADP + N-Acetylmuramic acid 6-phosphate (R12755, EC 2.7.1.170). Catalysed by anhydro-N-acetylmuramic acid kinase: anmK (BBX_935).
Step 2: N-Acetylmuramic acid 6-phosphate <=> N-Acetylmuramate. N-Acetylmuramic acid 6-phosphate + H2O <=> N-Acetylmuramate + Orthophosphate (R11785, EC 3.1.3.105). Catalysed by N-acetyl-D-muramate 6-phosphate phosphatase: gph (BBX_1313).
Step 3: N-Acetylmuramate <=> N-Acetylmuramic acid alpha-1-phosphate. N-Acetylmuramate + ATP <=> N-Acetylmuramic acid alpha-1-phosphate + ADP (R11024, EC 2.7.1.221). Catalysed by N-acetylmuramate 1-kinase: BBX_3294.
Step 4: N-Acetylmuramic acid alpha-1-phosphate <=> UDP-N-acetylmuramate. N-Acetylmuramic acid alpha-1-phosphate + UTP <=> UDP-N-acetylmuramate + Diphosphate (R11025, EC 2.7.7.99). Catalysed by N-acetyl-alpha-D-muramate 1-phosphate uridylyltransferase: BBX_3295.

Reaction sequence 56
Step 1: 3-Phospho-D-glycerate <=> 3-Phosphonooxypyruvate. 3-Phospho-D-glycerate + NAD+ <=> 3-Phosphonooxypyruvate + NADH + H+ (R01513, EC 1.1.1.95). Catalysed by D-3-phosphoglycerate dehydrogenase / 2-oxoglutarate reductase: BBX_220, BBX_2712.
Step 2: 3-Phosphonooxypyruvate <=> O-Phospho-L-serine. O-Phospho-L-serine + 2-Oxoglutarate <=> 3-Phosphonooxypyruvate + L-Glutamate (R04173, EC 2.6.1.52). Catalysed by phosphoserine aminotransferase: serC (BBX_1318), serC (BBX_1726).
Step 3: O-Phospho-L-serine <=> L-Serine. O-Phospho-L-serine + H2O <=> L-Serine + Orthophosphate (R00582, EC 3.1.3.3). Catalysed by phosphoserine phosphatase: serB (BBX_2027), BBX_5128.

Reaction sequence 57
Step 1: Chorismate <=> Prephenate (R01715, EC 5.4.99.5). Catalysed by chorismate mutase: BBX_1279; chorismate mutase / prephenate dehydratase: pheA (BBX_1319).
Step 2: Prephenate <=> Phenylpyruvate. Prephenate <=> Phenylpyruvate + H2O + CO2 (R01373, EC 4.2.1.51, 4.2.1.91). Catalysed by cyclohexadienyl dehydratase: pheC (BBX_377); chorismate mutase / prephenate dehydratase: pheA.
Step 3: Phenylpyruvate <=> L-Phenylalanine. L-Phenylalanine + 2-Oxoglutarate <=> Phenylpyruvate + L-Glutamate (R00694, EC 2.6.1.57, 2.6.1.9). Catalysed by histidinol-phosphate aminotransferase: BBX_2181, hisC, BBX_5834; aromatic-amino-acid transaminase: tyrB, BBX_5432.

Reaction sequence 58
Step 1: L-Glutamate <=> L-Glutamyl 5-phosphate. ATP + L-Glutamate <=> ADP + L-Glutamyl 5-phosphate (R00239, EC 2.7.2.11). Catalysed by glutamate 5-kinase: proB (BBX_834).
Step 2: L-Glutamyl 5-phosphate <=> L-Glutamate 5-semialdehyde. L-Glutamate 5-semialdehyde + Orthophosphate + NADP+ <=> L-Glutamyl 5-phosphate + NADPH + H+ (R03313, EC 1.2.1.41). Catalysed by glutamate-5-semialdehyde dehydrogenase: proA (BBX_902).
Step 3: L-Glutamate 5-semialdehyde <=> (S)-1-Pyrroline-5-carboxylate. L-Glutamate 5-semialdehyde <=> (S)-1-Pyrroline-5-carboxylate + H2O (R03314). Non-enzymatic.
Step 4: (S)-1-Pyrroline-5-carboxylate <=> L-Proline. L-Proline + NADP+ <=> (S)-1-Pyrroline-5-carboxylate + NADPH + H+ (R01251, EC 1.5.1.2). Catalysed by pyrroline-5-carboxylate reductase: proC (BBX_996).

Reaction sequence 59
Step 1: Triacylglycerol <=> 1,2-Diacyl-sn-glycerol. Triacylglycerol + H2O <=> 1,2-Diacyl-sn-glycerol + Fatty acid (R02250, EC 3.1.1.3). Catalysed by triacylglycerol lipase: lipA (BBX_4265), lip (BBX_4967).
Step 2: 1,2-Diacyl-sn-glycerol <=> 1-Acylglycerol. 1,2-Diacyl-sn-glycerol + H2O <=> 1-Acylglycerol + Fatty acid (R02687, EC 3.1.1.3). Catalysed by triacylglycerol lipase: lipA, lip.
Step 3: 1-Acylglycerol <=> Glycerol. 1-Acylglycerol + H2O <=> Glycerol + Fatty acid (R01351, EC 3.1.1.23). Catalysed by acylglycerol lipase: BBX_1333.

Reaction sequence 60
Step 1: alpha-D-Glucose <=> alpha-D-Glucose 6-phosphate. Reaction R01786 (glk), as in step 1 of reaction sequence 10.
Step 2: alpha-D-Glucose 6-phosphate <=> D-Glucose 1-phosphate. D-Glucose 1-phosphate <=> alpha-D-Glucose 6-phosphate (R00959, EC 5.4.2.2). Catalysed by phosphomannomutase / phosphoglucomutase: BBX_1179.
Step 3: D-Glucose 1-phosphate <=> UDP-glucose. UTP + D-Glucose 1-phosphate <=> Diphosphate + UDP-glucose (R00289, EC 2.7.7.9). Catalysed by UTP--glucose-1-phosphate uridylyltransferase: galU (BBX_1075), galU (BBX_2456), galU (BBX_4200).

Reaction sequence 61
Step 1: Choline <=> Betaine aldehyde. Choline + Acceptor <=> Betaine aldehyde + Reduced acceptor (R01025, EC 1.1.99.1). Catalysed by choline dehydrogenase: betA (BBX_3821).
Step 2: Betaine aldehyde <=> Betaine. Betaine aldehyde + NAD+ + H2O <=> Betaine + NADH + 2 H+ (R02565, EC 1.2.1.8). Catalysed by betaine-aldehyde dehydrogenase: betB (BBX_3819), amadh1 (BBX_4660). Alternatively: Betaine aldehyde + NADP+ + H2O <=> Betaine + NADPH + 2 H+ (R02566, EC 1.2.1.8). Catalysed by betaine-aldehyde dehydrogenase: betB, amadh1.

Reaction sequence 62
Step 1: Nitrate <=> Nitrite. Nitrite + Acceptor + H2O <=> Nitrate + Reduced acceptor (R00798, EC 1.7.99.-). Catalysed by nitrate reductase / nitrite oxidoreductase, alpha subunit: BBX_1581, BBX_3611; nitrate reductase / nitrite oxidoreductase, beta subunit: narH (BBX_1580), narH (BBX_3610); assimilatory nitrate reductase catalytic subunit: BBX_3416; nitrate reductase gamma subunit: narI (BBX_1578), narI (BBX_3608).
Step 2: Nitrite <=> Ammonia. Ammonia + 3 NAD+ + 2 H2O <=> Nitrite + 3 NADH + 3 H+ (R00787, EC 1.7.1.15, 1.7.1.4). Catalysed by nitrite reductase (NADH) large subunit: nirB (BBX_3697); nitrite reductase (NADH) small subunit: nirD (BBX_3696); nitrite reductase [NAD(P)H] small subunit: nirD (BBX_3415); nitrite reductase [NAD(P)H] large subunit: nirB (BBX_3414). Alternatively: Ammonia + 3 NADP+ + 2 H2O <=> Nitrite + 3 NADPH + 3 H+ (R00789, EC 1.7.1.4). Catalysed by nitrite reductase [NAD(P)H] small subunit: nirD; nitrite reductase [NAD(P)H] large subunit: nirB.

Reaction sequence 63
Step 1: Phosphatidylethanolamine <=> Phosphatidyl-N-methylethanolamine. S-Adenosyl-L-methionine + Phosphatidylethanolamine <=> S-Adenosyl-L-homocysteine + Phosphatidyl-N-methylethanolamine (R02056, EC 2.1.1.17). Catalysed by phosphatidylethanolamine/phosphatidyl-N-methylethanolamine N-methyltransferase: BBX_1312.
Step 2: Phosphatidyl-N-methylethanolamine <=> Phosphatidyl-N-dimethylethanolamine. S-Adenosyl-L-methionine + Phosphatidyl-N-methylethanolamine <=> S-Adenosyl-L-homocysteine + Phosphatidyl-N-dimethylethanolamine (R03424, EC 2.1.1.71). Catalysed by phosphatidylethanolamine/phosphatidyl-N-methylethanolamine N-methyltransferase: BBX_1312.
Step 3: Phosphatidyl-N-dimethylethanolamine <=> Phosphatidylcholine. S-Adenosyl-L-methionine + Phosphatidyl-N-dimethylethanolamine <=> S-Adenosyl-L-homocysteine + Phosphatidylcholine (R01320, EC 2.1.1.71). Catalysed by phosphatidylethanolamine/phosphatidyl-N-methylethanolamine N-methyltransferase: BBX_1312.

Reaction sequence 64
Step 1: Phosphatidate <=> CDP-diacylglycerol. CTP + Phosphatidate <=> Diphosphate + CDP-diacylglycerol (R01799, EC 2.7.7.41). Catalysed by phosphatidate cytidylyltransferase: BBX_1794.
Step 2: CDP-diacylglycerol <=> Phosphatidylserine. CDP-diacylglycerol + L-Serine <=> CMP + Phosphatidylserine (R01800, EC 2.7.8.8). Catalysed by CDP-diacylglycerol---serine O-phosphatidyltransferase: pssA (BBX_2769).
Step 3: Phosphatidylserine <=> Phosphatidylethanolamine. Phosphatidylserine <=> Phosphatidylethanolamine + CO2 (R02055, EC 4.1.1.65). Catalysed by phosphatidylserine decarboxylase: BBX_2770, BBX_4903.

Reaction sequence 65
Step 1: Carbamoyl phosphate + L-Ornithine <=> L-Citrulline. Carbamoyl phosphate + L-Ornithine <=> Orthophosphate + L-Citrulline (R01398, EC 2.1.3.3). Catalysed by ornithine carbamoyltransferase: argF (BBX_2203), argF (BBX_3104).
Step 2: L-Citrulline + L-Aspartate <=> N-(L-Arginino)succinate. ATP + L-Citrulline + L-Aspartate <=> AMP + Diphosphate + N-(L-Arginino)succinate (R01954, EC 6.3.4.5). Catalysed by argininosuccinate synthase: argG (BBX_2178), argG (BBX_75).
Step 3: N-(L-Arginino)succinate <=> L-Arginine + Fumarate. N-(L-Arginino)succinate <=> Fumarate + L-Arginine (R01086, EC 4.3.2.1). Catalysed by argininosuccinate lyase: BBX_1731, BBX_2172, argH (BBX_2177), argH (BBX_2974).

Reaction sequence 66
Step 1: D-Fructose 6-phosphate <=> D-Mannose 6-phosphate. D-Mannose 6-phosphate <=> D-Fructose 6-phosphate (R00772, EC 5.3.1.8). Catalysed by mannose-1-phosphate guanylyltransferase / mannose-6-phosphate isomerase: BBX_1033, BBX_3348, BBX_4402.
Step 2: D-Mannose 6-phosphate <=> D-Mannose 1-phosphate (R01818, EC 5.4.2.8). Catalysed by phosphomannomutase / phosphoglucomutase: BBX_1179.
Step 3: D-Mannose 1-phosphate <=> GDP-mannose. GTP + D-Mannose 1-phosphate <=> Diphosphate + GDP-mannose (R00885, EC 2.7.7.13). Catalysed by mannose-1-phosphate guanylyltransferase / mannose-6-phosphate isomerase: BBX_1033, BBX_3348, BBX_4402.

Reaction sequence 67
Step 1: GDP-mannose <=> GDP-4-dehydro-6-deoxy-D-mannose. GDP-mannose <=> GDP-4-dehydro-6-deoxy-D-mannose + H2O (R00888, EC 4.2.1.47). Catalysed by GDPmannose 4,6-dehydratase: gmd (BBX_4207).
Step 2: GDP-4-dehydro-6-deoxy-D-mannose <=> GDP-6-deoxy-D-mannose. GDP-6-deoxy-D-mannose + NAD+ <=> GDP-4-dehydro-6-deoxy-D-mannose + NADH + H+ (R03397, EC 1.1.1.281). Catalysed by GDP-4-dehydro-6-deoxy-D-mannose reductase: BBX_1046. Alternatively: GDP-6-deoxy-D-mannose + NADP+ <=> GDP-4-dehydro-6-deoxy-D-mannose + NADPH + H+ (R03399, EC 1.1.1.281). Catalysed by GDP-4-dehydro-6-deoxy-D-mannose reductase: BBX_1046.

Reaction sequence 68
Step 1: GDP-mannose <=> GDP-4-dehydro-6-deoxy-D-mannose. Reaction R00888 (gmd), as in step 1 of reaction sequence 67.
Step 2: GDP-4-dehydro-6-deoxy-D-mannose <=> GDP-6-deoxy-D-talose. GDP-6-deoxy-D-talose + NAD+ <=> GDP-4-dehydro-6-deoxy-D-mannose + NADH + H+ (R03396, EC 1.1.1.135). Catalysed by GDP-6-deoxy-D-talose 4-dehydrogenase: BBX_4209. Alternatively: GDP-6-deoxy-D-talose + NADP+ <=> GDP-4-dehydro-6-deoxy-D-mannose + NADPH + H+ (R03398, EC 1.1.1.135). Catalysed by GDP-6-deoxy-D-talose 4-dehydrogenase: BBX_4209.

Reaction sequence 69
Step 1: L-Glutamate <=> gamma-L-Glutamyl-L-cysteine. ATP + L-Glutamate + L-Cysteine <=> ADP + Orthophosphate + gamma-L-Glutamyl-L-cysteine (R00894, EC 6.3.2.2). Catalysed by glutamate---cysteine ligase: gshA (BBX_235), gshA (BBX_3494); glutamate---cysteine ligase / carboxylate-amine ligase: ybdK (BBX_335).
Step 2: gamma-L-Glutamyl-L-cysteine <=> Glutathione. ATP + gamma-L-Glutamyl-L-cysteine + Glycine <=> ADP + Orthophosphate + Glutathione (R00497, EC 6.3.2.3). Catalysed by glutathione synthase: gshB (BBX_3493).

Reaction sequence 70
Step 1: Anthranilate <=> Catechol. Anthranilate + Oxygen + NADH + H+ <=> Catechol + Ammonia + CO2 + NAD+ (R00823, EC 1.14.12.1). Catalysed by anthranilate 1,2-dioxygenase large subunit: BBX_4458; anthranilate 1,2-dioxygenase small subunit: BBX_4457; anthranilate 1,2-dioxygenase ferredoxin component: ndoA (BBX_4456); anthranilate 1,2-dioxygenase ferredoxin reductase component: BBX_4455. Alternatively: Anthranilate + Oxygen + NADPH + H+ <=> Catechol + Ammonia + CO2 + NADP+ (R00825, EC 1.14.12.1). Catalysed by anthranilate 1,2-dioxygenase large subunit: BBX_4458; anthranilate 1,2-dioxygenase small subunit: BBX_4457; anthranilate 1,2-dioxygenase ferredoxin component: ndoA; anthranilate 1,2-dioxygenase ferredoxin reductase component: BBX_4455.

Reaction sequence 71
Step 1: Acetyl-CoA <=> Acetyl phosphate. Acetyl-CoA + Orthophosphate <=> CoA + Acetyl phosphate (R00230, EC 2.3.1.8). Catalysed by phosphate acetyltransferase: BBX_4528.
Step 2: Acetyl phosphate <=> Acetate. ATP + Acetate <=> ADP + Acetyl phosphate (R00315, EC 2.7.2.1). Catalysed by acetate kinase: ackA (BBX_4529).

Reaction sequence 72
Step 1: L-Proline <=> (S)-1-Pyrroline-5-carboxylate. L-Proline + Quinone <=> (S)-1-Pyrroline-5-carboxylate + Hydroquinone (R01253, EC 1.5.5.2). Catalysed by RHH-type transcriptional regulator, proline utilization regulon repressor / proline dehydrogenase / delta 1-pyrroline-5-carboxylate dehydrogenase: putA (BBX_381).
Step 2: (S)-1-Pyrroline-5-carboxylate <=> L-Glutamate 5-semialdehyde. L-Glutamate 5-semialdehyde <=> (S)-1-Pyrroline-5-carboxylate + H2O (R03314). Non-enzymatic.
Step 3: L-Glutamate 5-semialdehyde <=> L-Glutamate. L-Glutamate 5-semialdehyde + NADP+ + H2O <=> L-Glutamate + NADPH + H+ (R13148, EC 1.2.1.88). Catalysed by RHH-type transcriptional regulator, proline utilization regulon repressor / proline dehydrogenase / delta 1-pyrroline-5-carboxylate dehydrogenase: putA.

Reaction sequence 73 (genes listed for only part of it)
Step 1: Uroporphyrinogen III <=> Precorrin 2. 2 S-Adenosyl-L-methionine + Uroporphyrinogen III <=> 2 S-Adenosyl-L-homocysteine + Precorrin 2 (R03194, EC 2.1.1.107). Catalysed by uroporphyrin-III C-methyltransferase: cobA (BBX_3023), cobA (BBX_3699); uroporphyrinogen III methyltransferase / synthase: BBX_2964.
Step 2: Precorrin 2 <=> Sirohydrochlorin. Reaction R03947. No gene is listed for this step.
Step 3: Sirohydrochlorin <=> Cobalt-sirohydrochlorin. Sirohydrochlorin + Cobalt ion <=> Cobalt-sirohydrochlorin + 2 H+ (R05807, EC 4.99.1.3). Catalysed by sirohydrochlorin cobaltochelatase: BBX_3019.
Step 4: Cobalt-sirohydrochlorin <=> Cobalt-factor III. Cobalt-sirohydrochlorin + S-Adenosyl-L-methionine <=> Cobalt-factor III + S-Adenosyl-L-homocysteine (R05808, EC 2.1.1.151). Catalysed by precorrin-2/cobalt-factor-2 C20-methyltransferase: cobI (BBX_2222).
Step 5: Cobalt-factor III <=> Cobalt-precorrin 4. S-Adenosyl-L-methionine + Cobalt-factor III + Reduced acceptor <=> S-Adenosyl-L-homocysteine + Cobalt-precorrin 4 + Acceptor (R11580, EC 2.1.1.272). Catalysed by cobalt-precorrin 5A hydrolase / cobalt-factor III methyltransferase / precorrin-3B C17-methyltransferase: cobJ (BBX_2223).
Step 6: Cobalt-precorrin 4 <=> Cobalt-precorrin 5A. Cobalt-precorrin 4 + S-Adenosyl-L-methionine <=> Cobalt-precorrin 5A + S-Adenosyl-L-homocysteine (R05810, EC 2.1.1.271). Catalysed by precorrin-4/cobalt-precorrin-4 C11-methyltransferase: cobM (BBX_2216).
Step 7: Cobalt-precorrin 5A <=> Cobalt-precorrin 5B. Cobalt-precorrin 5A + H2O <=> Cobalt-precorrin 5B + Acetaldehyde (R07772, EC 3.7.1.12). Catalysed by cobalt-precorrin 5A hydrolase: BBX_2232; cobalt-precorrin 5A hydrolase / cobalt-factor III methyltransferase / precorrin-3B C17-methyltransferase: cobJ.
Step 8: Cobalt-precorrin 5B <=> Cobalt-precorrin 6. Cobalt-precorrin 5B + S-Adenosyl-L-methionine <=> Cobalt-precorrin 6 + S-Adenosyl-L-homocysteine (R07773, EC 2.1.1.195). Catalysed by cobalt-precorrin-5B (C1)-methyltransferase: cbiD (BBX_2218).
Step 9: Cobalt-precorrin 6 <=> Cobalt-dihydro-precorrin 6. Cobalt-precorrin 6 + NADH + H+ <=> Cobalt-dihydro-precorrin 6 + NAD+ (R05812, EC 1.3.1.106). Catalysed by precorrin-6A/cobalt-precorrin-6A reductase: BBX_2217.

This pathway is Metabolic pathways - Burkholderia pseudomallei MSHR520.
KEGG pathway bpsd01100
